# Cardiolipin Biosynthesis CL(11:0/i-17:0/18:2(9Z,11Z)/a-21:0) (SMP0262815)

Organism: Mus musculus
Category: Metabolite Pathway / Metabolic

## Description
Cardiolipin (CL) is an important component of the inner mitochondrial membrane where it constitutes about 20% of the total lipid composition. It is essential for the optimal function of numerous enzymes that are involved in mitochondrial energy metabolism (Wikipedia). Cardiolipin biosynthesis occurs mainly in the mitochondria, but there also exists an alternative synthesis route for CDP-diacylglycerol that takes place in the endoplasmic reticulum. This second route may supplement this pathway. All membrane-localized enzymes are coloured dark green in the image. First, dihydroxyacetone phosphate (or glycerone phosphate) from glycolysis is used by the cytosolic enzyme glycerol-3-phosphate dehydrogenase [NAD(+)] to synthesize sn-glycerol 3-phosphate. Second, the mitochondrial outer membrane enzyme glycerol-3-phosphate acyltransferase esterifies an acyl-group to the sn-1 position of sn-glycerol 3-phosphate to form 1-acyl-sn-glycerol 3-phosphate (lysophosphatidic acid or LPA). Third, the enzyme 1-acyl-sn-glycerol-3-phosphate acyltransferase converts LPA into phosphatidic acid (PA or 1,2-diacyl-sn-glycerol 3-phosphate) by esterifying an acyl-group to the sn-2 position of the glycerol backbone. PA is then transferred to the inner mitochondrial membrane to continue cardiolipin synthesis. Fourth, magnesium-dependent phosphatidate cytidylyltransferase catalyzes the conversion of PA into CDP-diacylglycerol. Fifth, CDP-diacylglycerol--glycerol-3-phosphate 3-phosphatidyltransferase synthesizes phosphatidylglycerophosphate (PGP). Sixth, phosphatidylglycerophosphatase and protein-tyrosine phosphatase dephosphorylates PGP to form phosphatidylglycerol (PG). Last, cardiolipin synthase catalyzes the synthesis of cardiolipin by transferring a phosphatidyl group from a second CDP-diacylglycerol to PG. It requires a divalent metal cation cofactor.

## References
PMID 3027100, PMID 3755721, PMID 3015943, PMID 1721057, PMID 16682971, PMID 16141072